One subsystem of SRR9275163.asm1 (Gibbons-Lab/2021_microbiome_course_data), a genome-scale metabolic model of an organism or community that the file does not name: 4 reactions and 1 gene.
The model file names no subsystems; reactions are grouped by the subsystem or pathway that their identifiers have in BiGG, VMH, KEGG or MetaCyc, so a group may be only a fragment of its pathway.

reaction | equation | compartment | EC | gene rule | PMID
Hydroxymethylglutaryl CoA reductase | CoA + R Mevalonate + 2 NADP+ <=> 2 H+ + Hydroxymethylglutaryl CoA + 2 NADPH | cytosol | 1.1.1.34 | - | -
Mevalonate kinase  atp | ATP + R Mevalonate => R 5 Phosphomevalonate + ADP + H+ | cytosol | 2.7.1.36 | k141_13_8 | -
Phosphomevalonate kinase | R 5 Phosphomevalonate + ATP => R 5 Diphosphomevalonate + ADP | cytosol | 2.7.4.2 | - | -
Diphosphomevalonate decarboxylase | R 5 Diphosphomevalonate + ATP => ADP + CO2 + Isopentenyl diphosphate + Phosphate | cytosol | 4.1.1.33 | - | -

Subsystem: Sterol Biosynthesis